output_pathwaytools_CFT073 (PaulineGHG/aucomana): stachyose degradation
Organism: an organism or community that the file does not name
5 reactions and 7 genes.

1. UTP--glucose-1-phosphate uridylyltransferase (GLUC1PURIDYLTRANS-RXN)
   α-D-glucopyranose 1-phosphate + H+ + UTP ⇌ UDP-α-D-glucose + diphosphate  (cytosol)
   Genes: (c1700) or (c2567)

2. UDP-glucose 4-epimerase (UDPGLUCEPIM-RXN)
   UDP-α-D-glucose ⇌ UDP-α-D-galactose  (cytosol)
   Genes: (c0835) or (c2560)

3. Galactose-1-phosphate uridylyltransferase (UTPHEXPURIDYLYLTRANS-RXN)
   H+ + UTP + α-D-galactose 1-phosphate ⇌ UDP-α-D-galactose + diphosphate  (cytosol)
   Genes: c0834

4. Alpha-galactosidase (RXN-11501)
   stachyose + H2O → raffinose + α-D-galactopyranose  (cytosol)
   Genes: c5124

5. Galactokinase (GALACTOKIN-RXN)
   α-D-galactopyranose + ATP ⇌ H+ + α-D-galactose 1-phosphate + ADP  (cytosol)
   Genes: c0833